One subsystem of AGORA2 Citrobacter freundii UCI 31, a genome-scale metabolic model of Citrobacter freundii UCI 31, version 2.01: 13 reactions and 27 genes.

1. Formate Dehydrogenase, EC 1.2.1.2
   Formate + Nicotinamide adenine dinucleotide => Carbon dioxide + Nicotinamide adenine dinucleotide - reduced  (cytosol)
   Genes: (g.212102.CDS.2870 or g.212102.CDS.1649) or (g.212102.CDS.2641 or g.212102.CDS.1461 or g.212102.CDS.1826 or g.212102.CDS.1193) or g.212102.CDS.1228 or g.212102.CDS.3713 or (g.212102.CDS.4287 or g.212102.CDS.4453 or g.212102.CDS.4837) or g.212102.CDS.4199 or (g.212102.CDS.2799 or g.212102.CDS.4635) or g.212102.CDS.4984

2. Glycolaldehyde Dehydrogenase, EC 1.2.1.21
   glycolaldehyde + Water + Nicotinamide adenine dinucleotide => glycolate + 2 proton + Nicotinamide adenine dinucleotide - reduced  (cytosol)
   Genes: g.212102.CDS.2679

3. Glycoaldehyde:CO2 ligase, EC 4.1.1.40
   Carbon dioxide + glycolaldehyde => proton + 3-hydroxypyruvate  (cytosol)
   Genes: g.212102.CDS.4304

4. Glyoxylate synthase, reversible, EC 2.3.3.9
   Coenzyme A + proton + L-malate <=> Acetyl-CoA + glyoxylate + Water  (cytosol)
   Genes: g.212102.CDS.603

5. lacaldehyde reductase (S-propane-1,2-diol forming), EC 1.1.1.77
   proton + (S)-lactaldehyde + Nicotinamide adenine dinucleotide - reduced <=> (S)-propane-1,2-diol + Nicotinamide adenine dinucleotide  (cytosol)
   Genes: g.212102.CDS.3051 or g.212102.CDS.3051

6. Phosphoglycolate Phosphatase, EC 3.1.3.18
   2-phosphonatoglycolate(3-) + Water => glycolate + hydrogenphosphate  (cytosol)
   Genes: g.212102.CDS.4290

7. (R,R)-tartrate carboxy-lyase (D-glycerate-forming), irreversible
   proton + L-tartrate => Carbon dioxide + D-glycerate  (cytosol)
   Genes: g.212102.CDS.2497 and g.212102.CDS.2497

8. Glycerate Kinase, EC 2.7.1.165, 2.7.1.31
   ATP + D-glycerate => D-Glycerate 2-phosphate + ADP + proton  (cytosol)
   Genes: g.212102.CDS.768 or g.212102.CDS.1622 or g.212102.CDS.2885

9. tartronate semialdehyde reductase, NADP, EC 1.1.1.60
   2-Hydroxy-3-oxopropanoate + proton + Nicotinamide adenine dinucleotide phosphate - reduced <=> D-glycerate + Nicotinamide adenine dinucleotide phosphate  (cytosol)
   Genes: g.212102.CDS.3665 or g.212102.CDS.3665

10. L(+)-tartrate dehydratase, EC 4.2.1.32
   L-tartrate => Water + Oxaloacetate  (cytosol)
   Genes: g.212102.CDS.3230 or g.212102.CDS.3348

11. tartrate dehydrogenase, EC 1.1.1.93
   Nicotinamide adenine dinucleotide + L-tartrate <=> proton + Nicotinamide adenine dinucleotide - reduced + Oxaloglycolate  (cytosol)
   Genes: (g.212102.CDS.2497 and g.212102.CDS.2497) or g.212102.CDS.2497

12. meso-Tartaric acid:NAD+ oxidoreductase, EC 1.1.1.93
   Nicotinamide adenine dinucleotide + meso-Tartrate <=> proton + Nicotinamide adenine dinucleotide - reduced + Oxaloglycolate  (cytosol)
   Genes: (g.212102.CDS.2497 and g.212102.CDS.2497) or g.212102.CDS.2497

13. tartronate semialdehyde reductase irreversible
   2-Hydroxy-3-oxopropanoate + proton + Nicotinamide adenine dinucleotide - reduced => D-glycerate + Nicotinamide adenine dinucleotide  (cytosol)
   Genes: g.212102.CDS.3665 or g.212102.CDS.3665

Genes: g.212102.CDS.2870, g.212102.CDS.1649, g.212102.CDS.2641, g.212102.CDS.1461, g.212102.CDS.1826, g.212102.CDS.1193, g.212102.CDS.1228, g.212102.CDS.3713, g.212102.CDS.4287, g.212102.CDS.4453, g.212102.CDS.4837, g.212102.CDS.4199, g.212102.CDS.2799, g.212102.CDS.4635, g.212102.CDS.4984, g.212102.CDS.2679, g.212102.CDS.4304, g.212102.CDS.603, g.212102.CDS.768, g.212102.CDS.1622, g.212102.CDS.2885, g.212102.CDS.3051, g.212102.CDS.4290, g.212102.CDS.2497, g.212102.CDS.3230, g.212102.CDS.3348, g.212102.CDS.3665

Subsystem: Glyoxylate and dicarboxylate metabolism